Biosynthesis of secondary metabolites - Saccharopolyspora sp. ASAGF58 (part 2 of 3)
KEGG pathway sacg01110
Organism: Saccharopolyspora sp. ASAGF58 (Prokaryotes > Bacteria > Actinomycetota > Saccharopolyspora)
The steps and any description are KEGG's general ones. This genome's genes are matched to them by orthology.

Staphyloferrin B biosynthesis, L-serine => staphyloferrin B (module M00875, partly present)
Step 5: 2-[(L-Alanin-3-ylcarbamoyl)methyl]-2-hydroxybutanedioate <=> 2-[(2-Aminoethylcarbamoyl)methyl]-2-hydroxybutanedioate. 2-[(L-Alanin-3-ylcarbamoyl)methyl]-2-hydroxybutanedioate <=> 2-[(2-Aminoethylcarbamoyl)methyl]-2-hydroxybutanedioate + CO2 (R12309, EC 4.1.1.117). Catalysed by 2-[(L-alanin-3-ylcarbamoyl)methyl]-2-hydroxybutanedioate decarboxylase: FDZ84_26465.
Step 6: 2-[(2-Aminoethylcarbamoyl)methyl]-2-hydroxybutanedioate <=> 2-[(L-Alanin-3-ylcarbamoyl)methyl]-3-(2-aminoethylcarbamoyl)-2-hydroxypropanoate. ATP + 2-[(2-Aminoethylcarbamoyl)methyl]-2-hydroxybutanedioate + L-2,3-Diaminopropanoate <=> AMP + Diphosphate + 2-[(L-Alanin-3-ylcarbamoyl)methyl]-3-(2-aminoethylcarbamoyl)-2-hydroxypropanoate (R12311, EC 6.3.2.55). Catalysed by 2-[(L-alanin-3-ylcarbamoyl)methyl]-3-(2-aminoethylcarbamoyl)-2-hydroxypropanoate/diaminobutyryl-citryl-ethanolamine synthase: FDZ84_26455.
Step 7: 2-[(L-Alanin-3-ylcarbamoyl)methyl]-3-(2-aminoethylcarbamoyl)-2-hydroxypropanoate <=> Staphyloferrin B. ATP + 2-[(L-Alanin-3-ylcarbamoyl)methyl]-3-(2-aminoethylcarbamoyl)-2-hydroxypropanoate + 2-Oxoglutarate <=> AMP + Diphosphate + Staphyloferrin B (R12312, EC 6.3.2.56). Catalysed by staphyloferrin B/achromobactin synthase: FDZ84_26440.

Ubiquinone biosynthesis, O2-independent, prokaryotes, chorismate (+ polyprenyl-PP) => ubiquinol (module M00989, partly present)
Step 1: Chorismate <=> 4-Hydroxybenzoate. 4-Hydroxybenzoate + Pyruvate <=> Chorismate (R01302, EC 4.1.3.40). Catalysed by chorismate lyase / 3-hydroxybenzoate synthase: FDZ84_20330, FDZ84_26815, FDZ84_28845.
Step 2: 4-Hydroxybenzoate + all-trans-Polyprenyl diphosphate <=> 4-Hydroxy-3-polyprenylbenzoate. Reaction R05000. No gene is listed for this step.
Step 3: 4-Hydroxy-3-polyprenylbenzoate <=> 2-Polyprenylphenol. 2-Polyprenylphenol + CO2 <=> 4-Hydroxy-3-polyprenylbenzoate (R04985, EC 4.1.1.98). Catalysed by flavin prenyltransferase: FDZ84_25085.
Step 4: 2-Polyprenylphenol <=> 2-Polyprenyl-6-hydroxyphenol. Reaction R13439. No gene is listed for this step.
Step 5: 2-Polyprenyl-6-hydroxyphenol <=> 2-Polyprenyl-6-methoxyphenol. 2-Polyprenyl-6-hydroxyphenol + S-Adenosyl-L-methionine <=> 2-Polyprenyl-6-methoxyphenol + S-Adenosyl-L-homocysteine (R08769, EC 2.1.1.222). Catalysed by 2-polyprenyl-6-hydroxyphenyl methylase / 3-demethylubiquinone-9 3-methyltransferase: FDZ84_33215.
Step 6: 2-Polyprenyl-6-methoxyphenol <=> 2-Methoxy-6-all-trans-polyprenyl-1,4-benzoquinol. Reaction R13440. No gene is listed for this step.
Step 7: 2-Methoxy-6-all-trans-polyprenyl-1,4-benzoquinol <=> 5-Methoxy-2-methyl-3-(all-trans-polyprenyl)benzene-1,4-diol. S-Adenosyl-L-methionine + 2-Methoxy-6-all-trans-polyprenyl-1,4-benzoquinol <=> S-Adenosyl-L-homocysteine + 5-Methoxy-2-methyl-3-(all-trans-polyprenyl)benzene-1,4-diol (R09737, EC 2.1.1.201). Catalysed by demethylmenaquinone methyltransferase / 2-methoxy-6-polyprenyl-1,4-benzoquinol methylase: FDZ84_09345.
Step 8: 5-Methoxy-2-methyl-3-(all-trans-polyprenyl)benzene-1,4-diol <=> 3-Demethylubiquinol. Reaction R13441. No gene is listed for this step.
Step 9: 3-Demethylubiquinol <=> Ubiquinol. S-Adenosyl-L-methionine + 3-Demethylubiquinol <=> S-Adenosyl-L-homocysteine + Ubiquinol (R12657, EC 2.1.1.64). Catalysed by 2-polyprenyl-6-hydroxyphenyl methylase / 3-demethylubiquinone-9 3-methyltransferase: FDZ84_33215.

Pantothenate biosynthesis, valine/L-aspartate => pantothenate (module M00119, partly present)
Step 1: L-Valine <=> 3-Methyl-2-oxobutanoic acid. Reaction R01214 (FDZ84_02455, FDZ84_20745, FDZ84_30695), as in step 5 of module M00019.
Step 2: 3-Methyl-2-oxobutanoic acid <=> 2-Dehydropantoate. 5,10-Methylenetetrahydrofolate + 3-Methyl-2-oxobutanoic acid + H2O <=> Tetrahydrofolate + 2-Dehydropantoate (R01226, EC 2.1.2.11). Catalysed by 3-methyl-2-oxobutanoate hydroxymethyltransferase: panB (FDZ84_20535).
Step 3: 2-Dehydropantoate <=> (R)-Pantoate. Reaction R02472. No gene is listed for this step.
Step 4: New starting compound: L-Aspartate <=> beta-Alanine. L-Aspartate <=> beta-Alanine + CO2 (R00489, EC 4.1.1.11, 4.1.1.15). Catalysed by aspartate 1-decarboxylase: FDZ84_13875; glutamate decarboxylase: FDZ84_26360.
Step 5: (R)-Pantoate + beta-Alanine <=> Pantothenate. ATP + (R)-Pantoate + beta-Alanine <=> AMP + Diphosphate + Pantothenate (R02473, EC 6.3.2.1). Catalysed by pantoate--beta-alanine ligase: FDZ84_13870.

Phenylalanine biosynthesis, chorismate => phenylpyruvate => phenylalanine (module M00024, partly present)
Step 1: Chorismate <=> Prephenate (R01715, EC 5.4.99.5). Catalysed by chorismate mutase: FDZ84_08265, FDZ84_10015, FDZ84_34915, FDZ84_37440.
Step 2: Prephenate <=> Phenylpyruvate. Prephenate <=> Phenylpyruvate + H2O + CO2 (R01373, EC 4.2.1.51, 4.2.1.91). Catalysed by cyclohexadienyl dehydratase: FDZ84_20540; prephenate dehydratase: pheA (FDZ84_12565).
Step 3: Phenylpyruvate <=> L-Phenylalanine. L-Phenylalanine + 2-Oxoglutarate <=> Phenylpyruvate + L-Glutamate (R00694, EC 2.6.1.1, 2.6.1.9). Catalysed by aspartate aminotransferase: FDZ84_09130; histidinol-phosphate aminotransferase: FDZ84_03995, hisC, FDZ84_20400, FDZ84_37255.

dTDP-D-forosamine biosynthesis (module M00802, partly present)
Step 1: dTDP-4-oxo-6-deoxy-D-glucose <=> dTDP-3,4-dioxo-2,6-dideoxy-D-glucose. dTDP-4-oxo-6-deoxy-D-glucose <=> dTDP-3,4-dioxo-2,6-dideoxy-D-glucose + H2O (R05518, EC 4.2.1.159). Catalysed by dTDP-4-dehydro-6-deoxy-alpha-D-glucopyranose 2,3-dehydratase: FDZ84_24205.
Step 2: dTDP-3,4-dioxo-2,6-dideoxy-D-glucose <=> dTDP-4-oxo-2,6-dideoxy-D-glucose. dTDP-3,4-dioxo-2,6-dideoxy-D-glucose + NADPH + H+ <=> dTDP-4-oxo-2,6-dideoxy-D-glucose + NADP+ (R05526, EC 1.1.1.384). Catalysed by dTDP-3,4-didehydro-2,6-dideoxy-alpha-D-glucose 3-reductase: FDZ84_24210.
Step 3: dTDP-4-oxo-2,6-dideoxy-D-glucose <=> dTDP-4-oxo-2,3,6-trideoxy-D-glucose. dTDP-4-oxo-2,6-dideoxy-D-glucose + Reduced ferredoxin + H+ <=> dTDP-4-oxo-2,3,6-trideoxy-D-glucose + H2O + Oxidized ferredoxin (R08930, EC 4.2.1.164). Catalysed by dTDP-4-dehydro-2,6-dideoxy-D-glucose 3-dehydratase: rfbH (FDZ84_24190).
Step 4: dTDP-4-oxo-2,3,6-trideoxy-D-glucose <=> dTDP-4-amino-2,3,4,6-tetradeoxy-D-glucose. Reaction R08931. No gene is listed for this step.
Step 5: dTDP-4-amino-2,3,4,6-tetradeoxy-D-glucose <=> dTDP-D-forosamine. Reaction R08932. No gene is listed for this step.

dTDP-L-Rha biosynthesis, Glc-1P => dTDP-L-Rha (module M00793, partly present)
Step 1: D-Glucose 1-phosphate <=> dTDP-glucose. dTTP + D-Glucose 1-phosphate <=> Diphosphate + dTDP-glucose (R02328, EC 2.7.7.24). Catalysed by glucose-1-phosphate thymidylyltransferase: rfbA (FDZ84_09200).
Step 2: dTDP-glucose <=> dTDP-4-oxo-6-deoxy-D-glucose. dTDP-glucose <=> dTDP-4-oxo-6-deoxy-D-glucose + H2O (R06513, EC 4.2.1.46). Catalysed by dTDP-glucose 4,6-dehydratase: rfbB (FDZ84_07270).
Step 3: dTDP-4-oxo-6-deoxy-D-glucose <=> dTDP-4-dehydro-beta-L-rhamnose. Reaction R06514. No gene is listed for this step.
Step 4: dTDP-4-dehydro-beta-L-rhamnose <=> dTDP-L-rhamnose. dTDP-L-rhamnose + NADP+ <=> dTDP-4-dehydro-beta-L-rhamnose + NADPH + H+ (R02777, EC 1.1.1.133). Catalysed by dTDP-4-dehydrorhamnose reductase: rfbD (FDZ84_07265).

Ergothioneine biosynthesis, bacteria, histidine => ergothioneine (module M01062, partly present)
Step 1: L-Glutamate + L-Cysteine => gamma-L-Glutamyl-L-cysteine. ATP + L-Glutamate + L-Cysteine <=> ADP + Orthophosphate + gamma-L-Glutamyl-L-cysteine (R00894, EC 6.3.2.2). Catalysed by glutamate---cysteine ligase: egtA (FDZ84_35820).
Step 2: New starting compound: L-Histidine => Hercynine. L-Histidine + 3 S-Adenosyl-L-methionine + H+ <=> Hercynine + 3 S-Adenosyl-L-homocysteine (R01169, EC 2.1.1.44). Catalysed by L-histidine Nalpha-methyltransferase: egtD (FDZ84_35805).
Step 3: gamma-L-Glutamyl-L-cysteine + Hercynine => gamma-L-Glutamyl-S-(hercyn-2-yl)-L-cysteine S-oxide. Hercynine + gamma-L-Glutamyl-L-cysteine + Oxygen <=> gamma-L-Glutamyl-S-(hercyn-2-yl)-L-cysteine S-oxide + H2O (R11013, EC 1.14.99.50). Catalysed by gamma-glutamyl hercynylcysteine S-oxide synthase: FDZ84_35815.
Step 4: gamma-L-Glutamyl-S-(hercyn-2-yl)-L-cysteine S-oxide => S-(Hercyn-2-yl)-L-cysteine S-oxide. gamma-L-Glutamyl-S-(hercyn-2-yl)-L-cysteine S-oxide + H2O <=> S-(Hercyn-2-yl)-L-cysteine S-oxide + L-Glutamate (R11021, EC 3.5.1.118). Catalysed by gamma-glutamyl hercynylcysteine S-oxide hydrolase: egtC (FDZ84_35810).
Step 5: S-(Hercyn-2-yl)-L-cysteine S-oxide => Ergothioneine. Reaction R11023. No gene is listed for this step.

Grixazone biosynthesis, aspartate 4-semialdehyde => grixazone B (module M00905, partly present)
Step 1: L-Aspartate 4-semialdehyde => 2-Amino-4,5-dihydroxy-6-oxo-7-(phosphooxy)heptanoate. 2-Amino-4,5-dihydroxy-6-oxo-7-(phosphooxy)heptanoate <=> Glycerone phosphate + L-Aspartate 4-semialdehyde (R10673, EC 4.1.2.56). Catalysed by 2-amino-4,5-dihydroxy-6-oxo-7-(phosphooxy)heptanoate synthase: FDZ84_06740, FDZ84_27225.
Step 2: 2-Amino-4,5-dihydroxy-6-oxo-7-(phosphooxy)heptanoate <=> 3-Amino-4-hydroxybenzoate. 2-Amino-4,5-dihydroxy-6-oxo-7-(phosphooxy)heptanoate <=> 3-Amino-4-hydroxybenzoate + Orthophosphate + 2 H2O (R10469, EC 4.1.99.20). Catalysed by 3-amino-4-hydroxybenzoic acid synthase: FDZ84_06735, FDZ84_27220.
Step 3: 3-Amino-4-hydroxybenzoate <=> Grixazone B. Reaction R10720. No gene is listed for this step.

Zeaxanthin biosynthesis, lycopene => beta-carotene => zeaxanthin (module M01045, partly present)
Step 1: Lycopene <=> gamma-Carotene (R05341, EC 5.5.1.19). Catalysed by lycopene beta-cyclase: FDZ84_02205.
Step 2: gamma-Carotene <=> beta-Carotene (R03824, EC 5.5.1.19). Catalysed by lycopene beta-cyclase: FDZ84_02205.
Step 3: beta-Carotene <=> beta-Cryptoxanthin. Reaction R07558. No gene is listed for this step.
Step 4: beta-Cryptoxanthin <=> Zeaxanthin. Reaction R07559. No gene is listed for this step.

Further reactions
  7,9,12-Octaketide intermediate 3 <=> Octaketide bicyclic intermediate. 7,9,12-Octaketide intermediate 3 <=> Octaketide bicyclic intermediate + H2O (R09305, EC 4.-.-.-). Catalysed by cyclase: FDZ84_33590.
  OPC8-CoA <=> trans-2-Enoyl-OPC8-CoA. OPC8-CoA + FAD <=> trans-2-Enoyl-OPC8-CoA + FADH2 (R07888, EC 1.3.3.6). Catalysed by acyl-CoA oxidase: FDZ84_11060.
  3-Oxo-OPC8-CoA <=> OPC6-CoA. OPC6-CoA + Acetyl-CoA <=> CoA + 3-Oxo-OPC8-CoA (R07891, EC 2.3.1.16). Catalysed by acetyl-CoA acyltransferase: FDZ84_29725, FDZ84_21485, FDZ84_28125, FDZ84_29840.
  OPC6-CoA <=> trans-2-Enoyl-OPC6-CoA. OPC6-CoA + FAD <=> trans-2-Enoyl-OPC6-CoA + FADH2 (R07892, EC 1.3.3.6). Catalysed by acyl-CoA oxidase: FDZ84_11060.
  3-Oxo-OPC6-CoA <=> OPC4-CoA. OPC4-CoA + Acetyl-CoA <=> CoA + 3-Oxo-OPC6-CoA (R07895, EC 2.3.1.16). Catalysed by acetyl-CoA acyltransferase: FDZ84_29725, FDZ84_21485, FDZ84_28125, FDZ84_29840.
  OPC4-CoA <=> trans-2-Enoyl-OPC4-CoA. OPC4-CoA + FAD <=> trans-2-Enoyl-OPC4-CoA + FADH2 (R07896, EC 1.3.3.6). Catalysed by acyl-CoA oxidase: FDZ84_11060.
  3-Oxo-OPC4-CoA <=> (+)-7-Isojasmonic acid CoA. (+)-7-Isojasmonic acid CoA + Acetyl-CoA <=> CoA + 3-Oxo-OPC4-CoA (R07899, EC 2.3.1.16). Catalysed by acetyl-CoA acyltransferase: FDZ84_29725, FDZ84_21485, FDZ84_28125, FDZ84_29840.
  Acetyl-CoA <=> Acetoacetyl-CoA. 2 Acetyl-CoA <=> CoA + Acetoacetyl-CoA (R00238, EC 2.3.1.16, 2.3.1.9). Catalysed by acetyl-CoA C-acetyltransferase: FDZ84_06145, FDZ84_06635, FDZ84_16385, FDZ84_17640, FDZ84_23770, FDZ84_27850, FDZ84_29725, FDZ84_36685; acetyl-CoA acyltransferase: FDZ84_29725, FDZ84_21485, FDZ84_28125, FDZ84_29840.
  (S)-3-Hydroxy-3-methylglutaryl-CoA <=> (R)-Mevalonate. (R)-Mevalonate + CoA + 2 NADP+ <=> (S)-3-Hydroxy-3-methylglutaryl-CoA + 2 NADPH + 2 H+ (R02082, EC 1.1.1.34). Catalysed by hydroxymethylglutaryl-CoA reductase (NADPH): panC (FDZ84_37460).
  (S)-3-Hydroxy-3-methylglutaryl-CoA <=> (R)-Mevalonate. (R)-Mevalonate + CoA + 2 NAD+ <=> (S)-3-Hydroxy-3-methylglutaryl-CoA + 2 NADH + 2 H+ (R02081, EC 1.1.1.88). Catalysed by hydroxymethylglutaryl-CoA reductase: FDZ84_10445.
  trans-Anhydromevalonate 5-phosphate <=> Isopentenyl phosphate. trans-Anhydromevalonate 5-phosphate <=> Isopentenyl phosphate + CO2 (R12895, EC 4.1.1.126). Catalysed by flavin prenyltransferase: FDZ84_25085.
  Chorismate <=> 2-Amino-2-deoxyisochorismate. 2-Amino-2-deoxyisochorismate + L-Glutamate <=> Chorismate + L-Glutamine (R08956, EC 2.6.1.86). Catalysed by 2-amino-4-deoxychorismate synthase: FDZ84_16250.
  2-Amino-2-deoxyisochorismate <=> (5S,6S)-6-Amino-5-hydroxycyclohexa-1,3-diene-1-carboxylate. 2-Amino-2-deoxyisochorismate + H2O <=> (5S,6S)-6-Amino-5-hydroxycyclohexa-1,3-diene-1-carboxylate + Pyruvate (R11463, EC 3.3.2.15). Catalysed by trans-2,3-dihydro-3-hydroxyanthranilic acid synthase: FDZ84_16255.
  (5S,6S)-6-Amino-5-hydroxycyclohexa-1,3-diene-1-carboxylate <=> (1R,6S)-6-Amino-5-oxocyclohex-2-ene-1-carboxylate (R09707, EC 5.3.3.17). Catalysed by trans-2,3-dihydro-3-hydroxyanthranilate isomerase: FDZ84_16240.
  (1R,6S)-6-Amino-5-oxocyclohex-2-ene-1-carboxylate <=> (1R,5aS,6R)-4a-Hydroxy-1,4,4a,5,5a,6,9,10a-octahydrophenazine-1,6-dicarboxylate. 2 (1R,6S)-6-Amino-5-oxocyclohex-2-ene-1-carboxylate <=> (1R,5aS,6R)-4a-Hydroxy-1,4,4a,5,5a,6,9,10a-octahydrophenazine-1,6-dicarboxylate + H2O (R11568). Catalysed by phenazine biosynthesis protein: FDZ84_16235.
  (1R,5aS,6R)-4a-Hydroxy-1,4,4a,5,5a,6,9,10a-octahydrophenazine-1,6-dicarboxylate <=> (1R,6R)-1,4,5,5a,6,9-Hexahydrophenazine-1,6-dicarboxylate. (1R,5aS,6R)-4a-Hydroxy-1,4,4a,5,5a,6,9,10a-octahydrophenazine-1,6-dicarboxylate <=> (1R,6R)-1,4,5,5a,6,9-Hexahydrophenazine-1,6-dicarboxylate + H2O (R11569). Catalysed by phenazine biosynthesis protein: FDZ84_16235.
  D-Fructose 6-phosphate <=> D-Mannose 6-phosphate. D-Mannose 6-phosphate <=> D-Fructose 6-phosphate (R00772, EC 5.3.1.8). Catalysed by mannose-6-phosphate isomerase: FDZ84_06065, manA (FDZ84_07160), FDZ84_32740.
  D-Mannose 6-phosphate <=> D-Mannose 1-phosphate (R01818, EC 5.4.2.8). Catalysed by phosphomannomutase: FDZ84_07175, FDZ84_07700.
  D-Mannose 1-phosphate <=> GDP-mannose. GTP + D-Mannose 1-phosphate <=> Diphosphate + GDP-mannose (R00885, EC 2.7.7.13). Catalysed by mannose-1-phosphate guanylyltransferase: FDZ84_07225.
  GDP-mannose <=> GDP-L-galactose (R00889, EC 5.1.3.18). Catalysed by GDP-D-mannose 3', 5'-epimerase: FDZ84_37040.
  L-Galactose <=> L-Galactono-1,4-lactone. L-Galactose + NAD+ <=> L-Galactono-1,4-lactone + NADH + H+ (R07675, EC 1.1.1.122). Catalysed by D-threo-aldose 1-dehydrogenase: FDZ84_07530.
  Anthraniloyl-CoA <=> 2-Methylquinolin-4-ol. Anthraniloyl-CoA + 2 Malonyl-CoA <=> 2-Methylquinolin-4-ol + 3 CO2 + 3 CoA (R12049, EC 2.3.1.-). Catalysed by acyl carrier protein: FDZ84_02295, FDZ84_11070, FDZ84_19790, FDZ84_34345, FDZ84_34595, FDZ84_37500.
  Indoleglycerol phosphate <=> Indole. Indoleglycerol phosphate <=> Indole + D-Glyceraldehyde 3-phosphate (R02340, EC 4.2.1.20). Catalysed by tryptophan synthase alpha chain: FDZ84_03890, trpA; tryptophan synthase beta chain: trpB.
  L-Methionine <=> S-Adenosyl-L-methionine. Orthophosphate + Diphosphate + S-Adenosyl-L-methionine <=> ATP + L-Methionine + H2O (R00177, EC 2.5.1.6). Catalysed by S-adenosylmethionine synthetase: FDZ84_02595, FDZ84_36200.
  L-4-Hydroxyphenylglycine + L-Arginine + L-Serine <=> Nocardicin G. 5 ATP + 3 L-4-Hydroxyphenylglycine + L-Arginine + L-Serine + H2O <=> 5 AMP + 5 Diphosphate + Nocardicin G + L-4-Hydroxyphenylglycyl-L-arginine (R10880). Catalysed by MbtH protein: FDZ84_18115, FDZ84_24940.
  L-Tryptophan <=> Tryptamine. L-Tryptophan <=> Tryptamine + CO2 (R00685, EC 4.1.1.105, 4.1.1.28). Catalysed by aromatic-L-amino-acid/L-tryptophan decarboxylase: FDZ84_04735, FDZ84_08315.
  dTDP-3-methyl-4-oxo-2,6-dideoxy-D-glucose <=> dTDP-3-methyl-4-oxo-2,6-dideoxy-L-allose (R08934, EC 5.1.3.-). Catalysed by 5-epimerase: FDZ84_06960.
  dTDP-4-oxo-2,6-dideoxy-D-allose <=> dTDP-4-oxo-2,6-dideoxy-L-mannose (R06433, EC 5.1.3.-). Catalysed by 5-epimerase: FDZ84_06960.
  dTDP-3-N,N-dimethylamino-2,3,6-trideoxy-4-keto-D-glucose <=> dTDP-3-N,N-dimethylamino-4-oxo-2,3,6-trideoxy-L-allose (R11046, EC 5.1.3.-). Catalysed by 5-epimerase: FDZ84_06960.
  L-Aspartate <=> (2S)-2-Nitrobutanedioate. L-Aspartate + 3 NADPH + 3 H+ + 3 Oxygen <=> (2S)-2-Nitrobutanedioate + 3 NADP+ + 4 H2O (R12907, EC 1.14.13.248). Catalysed by L-aspartate N-monooxygenase (nitrosuccinate-forming): FDZ84_06750.
  (2S)-2-Nitrobutanedioate <=> Nitrite. (2S)-2-Nitrobutanedioate <=> Fumarate + Nitrite (R12947, EC 4.3.99.5). Catalysed by nitrosuccinate lyase: FDZ84_06755.
  2,7-Dihydroxy-5-methyl-1-naphthoate <=> 2-Hydroxy-7-methoxy-5-methyl-1-naphthoate. S-Adenosyl-L-methionine + 2,7-Dihydroxy-5-methyl-1-naphthoate <=> S-Adenosyl-L-homocysteine + 2-Hydroxy-7-methoxy-5-methyl-1-naphthoate (R10963, EC 2.1.1.303). Catalysed by 2,7-dihydroxy-5-methyl-1-naphthoate 7-O-methyltransferase: FDZ84_19175, FDZ84_28800, FDZ84_37280.
  delta-Carotene <=> alpha-Carotene (R06962, EC 5.5.1.19). Catalysed by lycopene beta-cyclase: FDZ84_02205.
  Fe-coproporphyrin III <=> Heme. Fe-coproporphyrin III + 2 Hydrogen peroxide <=> Heme + 2 CO2 + 4 H2O (R11522, EC 1.3.98.5). Catalysed by hydrogen peroxide-dependent heme synthase: FDZ84_21520.
  L-Arogenate <=> L-Phenylalanine. L-Arogenate <=> L-Phenylalanine + H2O + CO2 (R00691, EC 4.2.1.51, 4.2.1.91). Catalysed by cyclohexadienyl dehydratase: FDZ84_20540; prephenate dehydratase: pheA.
  O-Acetyl-L-serine + Hydrogen sulfide <=> L-Cysteine. O-Acetyl-L-serine + Hydrogen sulfide <=> L-Cysteine + Acetate (R00897, EC 2.5.1.47). Catalysed by cysteine synthase: FDZ84_22230.
  trans,trans-Farnesyl diphosphate <=> di-trans,poly-cis-Undecaprenyl diphosphate. trans,trans-Farnesyl diphosphate + 8 Isopentenyl diphosphate <=> di-trans,poly-cis-Undecaprenyl diphosphate + 8 Diphosphate (R06447, EC 2.5.1.31). Catalysed by undecaprenyl diphosphate synthase: FDZ84_19405.
  trans,trans-Farnesyl diphosphate <=> (1E,4S,5E,7R)-Germacra-1(10),5-dien-11-ol. trans,trans-Farnesyl diphosphate + H2O <=> (1E,4S,5E,7R)-Germacra-1(10),5-dien-11-ol + Diphosphate (R07647, EC 4.2.3.22). Catalysed by germacradienol/geosmin synthase: FDZ84_36100.
  (1E,4S,5E,7R)-Germacra-1(10),5-dien-11-ol <=> Geosmin. (1E,4S,5E,7R)-Germacra-1(10),5-dien-11-ol + H2O <=> Geosmin + Acetone (R09487, EC 4.1.99.16). Catalysed by germacradienol/geosmin synthase: FDZ84_36100.
  Acyl-carrier protein + Malonyl-CoA <=> Malonyl-[acyl-carrier protein]. Malonyl-CoA + Acyl-carrier protein <=> CoA + Malonyl-[acyl-carrier protein] (R01626, EC 2.3.1.39). Catalysed by [acyl-carrier-protein] S-malonyltransferase: FDZ84_19800.
  Ultra-long-chain mono-unsaturated trans-2-enoyl-[acyl-carrier protein] <=> Ultra-long-chain mono-unsaturated acyl-[acyl-carrier protein]. Ultra-long-chain mono-unsaturated acyl-[acyl-carrier protein] + NAD+ <=> Ultra-long-chain mono-unsaturated trans-2-enoyl-[acyl-carrier protein] + NADH + H+ (R13269, EC 1.3.1.118). Catalysed by meromycolic acid enoyl-[acyl-carrier protein] reductase: fabI (FDZ84_31765).
  Ultra-long-chain di-unsaturated trans-2-enoyl-[acyl-carrier protein] <=> Ultra-long-chain di-unsaturated acyl-[acyl-carrier protein]. Ultra-long-chain di-unsaturated acyl-[acyl-carrier protein] + NAD+ <=> Ultra-long-chain di-unsaturated trans-2-enoyl-[acyl-carrier protein] + NADH + H+ (R13273, EC 1.3.1.118). Catalysed by meromycolic acid enoyl-[acyl-carrier protein] reductase: fabI.
  Acetyl-CoA <=> Malonyl-CoA. ATP + Acetyl-CoA + HCO3- <=> ADP + Orthophosphate + Malonyl-CoA (R00742, EC 6.4.1.2). Catalysed by acetyl-CoA carboxylase, biotin carboxylase subunit: FDZ84_26390, FDZ84_27430, FDZ84_28035, FDZ84_29770, FDZ84_34620; acetyl-CoA carboxylase biotin carboxyl carrier protein: FDZ84_01045, FDZ84_07010, FDZ84_26385, FDZ84_27435, FDZ84_27825, accB (FDZ84_28030), FDZ84_29765, FDZ84_34625; acetyl-CoA/propionyl-CoA/long-chain acyl-CoA carboxylase, biotin carboxylase, biotin carboxyl carrier protein: FDZ84_00790; acetyl-CoA/propionyl-CoA carboxylase carboxyl transferase subunit: FDZ84_19780.
  Acetaldehyde <=> Acetate. Acetaldehyde + NAD+ + H2O <=> Acetate + NADH + H+ (R00710, EC 1.2.1.3). Catalysed by aldehyde dehydrogenase (NAD+): FDZ84_07810, FDZ84_22390, FDZ84_24010, FDZ84_27930.
  Acetate <=> Acetyl-CoA. ATP + Acetate + CoA <=> AMP + Diphosphate + Acetyl-CoA (R00235, EC 6.2.1.1). Catalysed by acetyl-CoA synthetase: acs (FDZ84_13560), FDZ84_24155, FDZ84_32585, FDZ84_33650, acsA (FDZ84_34325), acs (FDZ84_34775).
  Propanoyl-CoA + Acetyl-CoA <=> 2-Methylacetoacetyl-CoA. Propanoyl-CoA + Acetyl-CoA <=> CoA + 2-Methylacetoacetyl-CoA (R00927, EC 2.3.1.16). Catalysed by acetyl-CoA acyltransferase: FDZ84_29725, FDZ84_21485, FDZ84_28125, FDZ84_29840.
  cis-beta-D-Glucosyl-2-hydroxycinnamate <=> cis-2-Hydroxycinnamate. cis-beta-D-Glucosyl-2-hydroxycinnamate + H2O <=> cis-2-Hydroxycinnamate + D-Glucose (R04998, EC 3.2.1.21). Catalysed by beta-glucosidase: FDZ84_18025; beta-glucosidase: FDZ84_37335.
  Acetaldehyde <=> Acetate. Acetaldehyde + NADP+ + H2O <=> Acetate + NADPH + H+ (R00711, EC 1.2.1.-). Catalysed by aldehyde dehydrogenase: FDZ84_34785.
  Malonyl-CoA <=> Dodecanoyl-[acyl-carrier protein]. Malonyl-CoA + Acetyl-CoA <=> Dodecanoyl-[acyl-carrier protein] (R11671). Catalysed by 3-oxoacyl-[acyl-carrier protein] reductase: FDZ84_06805, FDZ84_11540, FDZ84_17285, FDZ84_20505, FDZ84_22295, FDZ84_25540, FDZ84_27840, FDZ84_28290, FDZ84_29825, FDZ84_31380; [acyl-carrier-protein] S-malonyltransferase: FDZ84_19800.
  L-Aspartate <=> Oxaloacetate. L-Aspartate + 2-Oxoglutarate <=> Oxaloacetate + L-Glutamate (R00355, EC 2.6.1.1). Catalysed by aspartate aminotransferase: FDZ84_09130.
  Phosphoenolpyruvate + Glycerone <=> Pyruvate + Glycerone phosphate (R01012, EC 2.7.1.121). Catalysed by phosphoenolpyruvate---glycerone phosphotransferase subunit DhaK: dhaK (FDZ84_06225).
  3-(O-Geranylgeranyl)-sn-glycerol 1-phosphate <=> 2,3-Bis-(O-geranylgeranyl)-sn-glycerol 1-phosphate. Geranylgeranyl diphosphate + 3-(O-Geranylgeranyl)-sn-glycerol 1-phosphate <=> Diphosphate + 2,3-Bis-(O-geranylgeranyl)-sn-glycerol 1-phosphate (R04520, EC 2.5.1.42). Catalysed by geranylgeranylglycerol-phosphate geranylgeranyltransferase: FDZ84_19505, FDZ84_37265.
  Pyruvate <=> Phosphoenolpyruvate. ATP + Pyruvate + H2O <=> AMP + Phosphoenolpyruvate + Orthophosphate (R00199, EC 2.7.9.2). Catalysed by pyruvate, water dikinase: ppsA (FDZ84_34300).
  Pyruvate <=> Phosphoenolpyruvate. ATP + Pyruvate <=> ADP + Phosphoenolpyruvate (R00200, EC 2.7.1.40). Catalysed by pyruvate kinase: pyk (FDZ84_03805).
  Pyruvate <=> Acetyl-CoA. Pyruvate + CoA + NAD+ <=> Acetyl-CoA + CO2 + NADH + H+ (R00209, EC 1.2.1.104). Catalysed by pyruvate dehydrogenase E1 component subunit alpha: pdhA (FDZ84_03665), pdhA (FDZ84_34330); pyruvate dehydrogenase E1 component subunit beta: FDZ84_03660, FDZ84_34335; pyruvate dehydrogenase E1 component: aceE (FDZ84_19830); dihydrolipoyl dehydrogenase: lpdA; pyruvate dehydrogenase E2 component (dihydrolipoyllysine-residue acetyltransferase): FDZ84_01805, FDZ84_03655, sucB (FDZ84_20705), FDZ84_34340.
  Pyruvate <=> Acetyl-CoA. 2 Reduced ferredoxin + Acetyl-CoA + CO2 + 2 H+ <=> 2 Oxidized ferredoxin + Pyruvate + CoA (R01196, EC 1.2.7.11). Catalysed by 2-oxoglutarate/2-oxoacid ferredoxin oxidoreductase subunit alpha: FDZ84_36350; 2-oxoglutarate/2-oxoacid ferredoxin oxidoreductase subunit beta: FDZ84_36345.
  Oxaloacetate <=> Phosphoenolpyruvate. GTP + Oxaloacetate <=> GDP + Phosphoenolpyruvate + CO2 (R00431, EC 4.1.1.32). Catalysed by phosphoenolpyruvate carboxykinase (GTP): FDZ84_11400, FDZ84_22090.
  Oxaloacetate <=> Phosphoenolpyruvate. ITP + Oxaloacetate <=> IDP + Phosphoenolpyruvate + CO2 (R00726, EC 4.1.1.32). Catalysed by phosphoenolpyruvate carboxykinase (GTP): FDZ84_11400, FDZ84_22090.
  4-Coumarate <=> 4-Hydroxystyrene. 4-Coumarate <=> 4-Hydroxystyrene + CO2 (R02952, EC 4.1.1.102). Catalysed by flavin prenyltransferase: FDZ84_25085.
  Sinapyl alcohol <=> Syringyl lignin (R03919, EC 1.11.1.21). Catalysed by catalase-peroxidase: katG (FDZ84_26895).
  3,4-Dihydroxy-L-phenylalanine <=> Dopamine. 3,4-Dihydroxy-L-phenylalanine <=> Dopamine + CO2 (R02080, EC 4.1.1.28). Catalysed by aromatic-L-amino-acid/L-tryptophan decarboxylase: FDZ84_04735, FDZ84_08315.
  Dopamine <=> 3,4-Dihydroxyphenylacetaldehyde. Dopamine + H2O + Oxygen <=> 3,4-Dihydroxyphenylacetaldehyde + Ammonia + Hydrogen peroxide (R04300, EC 1.4.3.4). Catalysed by monoamine oxidase: FDZ84_12250.
  L-Tyrosine <=> 3-(4-Hydroxyphenyl)pyruvate. L-Tyrosine + 2-Oxoglutarate <=> 3-(4-Hydroxyphenyl)pyruvate + L-Glutamate (R00734, EC 2.6.1.1, 2.6.1.9). Catalysed by aspartate aminotransferase: FDZ84_09130; histidinol-phosphate aminotransferase: FDZ84_03995, hisC, FDZ84_20400, FDZ84_37255.
  L-Tyrosine <=> Tyramine. L-Tyrosine <=> Tyramine + CO2 (R00736, EC 4.1.1.28). Catalysed by aromatic-L-amino-acid/L-tryptophan decarboxylase: FDZ84_04735, FDZ84_08315.
  L-Tyrosine <=> 3,4-Dihydroxy-L-phenylalanine. L-Tyrosine + Hydrogen peroxide <=> 3,4-Dihydroxy-L-phenylalanine + H2O (R12611, EC 1.11.2.6). Catalysed by L-tyrosine peroxygenase: FDZ84_04225.
  Coniferyl alcohol <=> Guaiacyl lignin (R02596, EC 1.11.1.21). Catalysed by catalase-peroxidase: katG.
  4-Coumaryl alcohol <=> p-Hydroxyphenyl lignin (R04007, EC 1.11.1.21). Catalysed by catalase-peroxidase: katG.
  all-trans-Neurosporene <=> beta-Zeacarotene (R04801, EC 5.5.1.19). Catalysed by lycopene beta-cyclase: FDZ84_02205.
  Isopentenyl diphosphate + Geranyl diphosphate <=> 2-cis,6-trans-Farnesyl diphosphate. Geranyl diphosphate + Isopentenyl diphosphate <=> 2-cis,6-trans-Farnesyl diphosphate + Diphosphate (R08528, EC 2.5.1.68). Catalysed by short-chain Z-isoprenyl diphosphate synthase: FDZ84_16475.
  Dimethylallyl diphosphate <=> tRNA containing 6-isopentenyladenosine. Dimethylallyl diphosphate + tRNA adenine <=> Diphosphate + tRNA containing 6-isopentenyladenosine (R01122, EC 2.5.1.75). Catalysed by tRNA dimethylallyltransferase: miaA (FDZ84_21150).
  Dimethylallyl diphosphate <=> 1-Hydroxy-2-methyl-2-butenyl 4-diphosphate. Dimethylallyl diphosphate + 2 Oxidized ferredoxin + H2O <=> 1-Hydroxy-2-methyl-2-butenyl 4-diphosphate + 2 Reduced ferredoxin + 2 H+ (R08210, EC 1.17.7.4). Catalysed by 4-hydroxy-3-methylbut-2-en-1-yl diphosphate reductase: FDZ84_16570, ispH.
  Menaquinone <=> Menaquinol. Menaquinone + H+ + NADH <=> Menaquinol + NAD+ (R02964, EC 1.6.5.2). Catalysed by NAD(P)H dehydrogenase (quinone): FDZ84_23775; NAD(P)H dehydrogenase (quinone): wrbA (FDZ84_36450).
  2,3-Dihydroxybenzoate <=> Enterochelin. 6 ATP + 3 2,3-Dihydroxybenzoate + 3 L-Serine <=> Enterochelin + 6 AMP + 6 Diphosphate (R07644, EC 6.3.2.14). Catalysed by enterobactin synthetase component D / holo-[acyl-carrier protein] synthase: FDZ84_36915; 2,3-dihydroxybenzoate---[aryl-carrier protein] ligase: FDZ84_24485.
  Phylloquinol <=> Phylloquinone. Phylloquinone + NADH + H+ <=> Phylloquinol + NAD+ (R03816, EC 1.6.5.2). Catalysed by NAD(P)H dehydrogenase (quinone): FDZ84_23775; NAD(P)H dehydrogenase (quinone): wrbA.
  2-Oxoglutarate <=> Succinyl-CoA. 2 Reduced ferredoxin + Succinyl-CoA + CO2 + 2 H+ <=> 2 Oxidized ferredoxin + 2-Oxoglutarate + CoA (R01197, EC 1.2.7.11, 1.2.7.3). Catalysed by 2-oxoglutarate/2-oxoacid ferredoxin oxidoreductase subunit alpha: FDZ84_36350; 2-oxoglutarate/2-oxoacid ferredoxin oxidoreductase subunit beta: FDZ84_36345.
  2-Oxoglutarate <=> Succinyl-CoA. 2-Oxoglutarate + CoA + NAD+ <=> Succinyl-CoA + CO2 + NADH + H+ (R08549, EC 1.2.1.105). Catalysed by dihydrolipoyl dehydrogenase: lpdA; 2-oxoglutarate dehydrogenase E2 component (dihydrolipoamide succinyltransferase): FDZ84_27550; multifunctional 2-oxoglutarate metabolism enzyme: FDZ84_06870.
  L-Glutamate <=> 2-Oxoglutarate. 2 L-Glutamate + NADP+ <=> L-Glutamine + 2-Oxoglutarate + NADPH + H+ (R00114, EC 1.4.1.13). Catalysed by glutamate synthase (NADPH) large chain: gltB (FDZ84_03850), gltB (FDZ84_36410); glutamate synthase (NADPH) small chain: FDZ84_03845, FDZ84_36405.
  L-Glutamate <=> L-Glutamyl 5-phosphate. ATP + L-Glutamate <=> ADP + L-Glutamyl 5-phosphate (R00239, EC 2.7.2.11). Catalysed by glutamate 5-kinase: FDZ84_18870.
  L-Glutamate <=> N-Acetyl-L-glutamate. Acetyl-CoA + L-Glutamate <=> CoA + N-Acetyl-L-glutamate (R00259, EC 2.3.1.1). Catalysed by amino-acid N-acetyltransferase: FDZ84_04425; glutamate N-acetyltransferase / amino-acid N-acetyltransferase: argJ (FDZ84_01390).
  N-Acetyl-L-glutamate <=> N-Acetyl-L-glutamate 5-phosphate. ATP + N-Acetyl-L-glutamate <=> ADP + N-Acetyl-L-glutamate 5-phosphate (R02649, EC 2.7.2.8). Catalysed by acetylglutamate kinase: argB (FDZ84_01385).
  L-Glutamate + L-Aspartate 4-semialdehyde <=> 2-Oxoglutarate + L-2,4-Diaminobutanoate (R06977, EC 2.6.1.76). Catalysed by diaminobutyrate-2-oxoglutarate transaminase: ectB (FDZ84_14095).
  Uroporphyrinogen I <=> Coproporphyrinogen I. Uroporphyrinogen I <=> Coproporphyrinogen I + 4 CO2 (R04972, EC 4.1.1.37). Catalysed by uroporphyrinogen decarboxylase: hemE.
  Coproporphyrinogen III <=> Coproporphyrin III. Coproporphyrinogen III + 3 Oxygen <=> Coproporphyrin III + 3 Hydrogen peroxide (R04178, EC 1.3.3.15). Catalysed by protoporphyrinogen/coproporphyrinogen III oxidase: hemG, FDZ84_35575.
  Protoporphyrin <=> Magnesium protoporphyrin. ATP + Protoporphyrin + Magnesium cation + H2O <=> ADP + Orthophosphate + Magnesium protoporphyrin + 2 H+ (R03877, EC 6.6.1.1). Catalysed by magnesium chelatase subunit D: FDZ84_04825; magnesium chelatase subunit I: FDZ84_02095.
  Heme <=> Heme O. Heme + H2O + trans,trans-Farnesyl diphosphate <=> Heme O + Diphosphate (R07411, EC 2.5.1.141). Catalysed by heme o synthase: FDZ84_02320, FDZ84_18135.
  Heme O <=> Heme A. Heme O + H2O + 2 Acceptor <=> Heme A + 2 Reduced acceptor (R07412, EC 1.17.99.9). Catalysed by heme a synthase: FDZ84_02270.
  3-Phospho-D-glycerate <=> 3-Phospho-D-glyceroyl phosphate. ATP + 3-Phospho-D-glycerate <=> ADP + 3-Phospho-D-glyceroyl phosphate (R01512, EC 2.7.2.3). Catalysed by phosphoglycerate kinase: FDZ84_02395.
  3-Phospho-D-glycerate <=> 3-Phosphonooxypyruvate. 3-Phospho-D-glycerate + NAD+ <=> 3-Phosphonooxypyruvate + NADH + H+ (R01513, EC 1.1.1.95). Catalysed by D-3-phosphoglycerate dehydrogenase / 2-oxoglutarate reductase: FDZ84_01165, FDZ84_05785, FDZ84_27320, FDZ84_30145.
  L-Serine <=> Pyruvate. L-Serine <=> Pyruvate + Ammonia (R00220, EC 4.3.1.17, 4.3.1.19). Catalysed by L-serine dehydratase: FDZ84_06830; threonine dehydratase: FDZ84_16420, FDZ84_32520, ilvA (FDZ84_33225).
  L-Serine <=> O-Phospho-L-serine. O-Phospho-L-serine + H2O <=> L-Serine + Orthophosphate (R00582, EC 3.1.3.3). Catalysed by phosphoserine phosphatase: serB (FDZ84_17620).
  O-Phospho-L-serine <=> 3-Phosphonooxypyruvate. O-Phospho-L-serine + 2-Oxoglutarate <=> 3-Phosphonooxypyruvate + L-Glutamate (R04173, EC 2.6.1.52). Catalysed by phosphoserine aminotransferase: FDZ84_14860.
  L-Serine <=> L-Cysteine. L-Serine + Hydrogen sulfide <=> L-Cysteine + H2O (R00891, EC 4.2.1.22). Catalysed by cystathionine beta-synthase: FDZ84_16395.
  L-Serine <=> L-Cystathionine. L-Serine + L-Homocysteine <=> L-Cystathionine + H2O (R01290, EC 4.2.1.22). Catalysed by cystathionine beta-synthase: FDZ84_16395.
  L-Cystathionine <=> L-Cysteine. L-Cystathionine + H2O <=> L-Cysteine + Ammonia + 2-Oxobutanoate (R01001, EC 4.4.1.1). Catalysed by cystathionine gamma-lyase: FDZ84_05685.
  L-Cystathionine <=> L-Homocysteine. L-Cystathionine + H2O <=> L-Homocysteine + Ammonia + Pyruvate (R01286, EC 4.4.1.13). Catalysed by cysteine-S-conjugate beta-lyase: FDZ84_01535.
  L-Homocysteine <=> L-Methionine. 5-Methyltetrahydrofolate + L-Homocysteine <=> Tetrahydrofolate + L-Methionine (R00946, EC 2.1.1.13). Catalysed by 5-methyltetrahydrofolate--homocysteine methyltransferase: metH (FDZ84_02035), metH (FDZ84_36190).
  2-(2'-Methylthio)ethylmalic acid <=> 3-(2'-Methylthio)ethylmalic acid (R08620, EC 4.2.1.170). Catalysed by 3-isopropylmalate/(R)-2-methylmalate dehydratase large subunit: leuC.
  2-Oxo-5-methylthiopentanoic acid <=> Homomethionine. 2-Oxo-5-methylthiopentanoic acid + L-Amino acid <=> Homomethionine + 2-Oxo acid (R08622, EC 2.6.1.-). Catalysed by branched-chain amino acid aminotransferase: FDZ84_02455, FDZ84_20745, FDZ84_30695.
  L-Homocysteine <=> L-Methionine. S-Methyl-L-methionine + L-Homocysteine <=> 2 L-Methionine (R11063, EC 2.1.1.10). Catalysed by homocysteine S-methyltransferase: mmuM (FDZ84_20785).
  D-Glycerate <=> 2-Phospho-D-glycerate. D-Glycerate + ATP <=> 2-Phospho-D-glycerate + ADP (R08572, EC 2.7.1.165). Catalysed by glycerate 2-kinase: FDZ84_08550.
  2-Phospho-D-glycerate <=> Phosphoenolpyruvate. 2-Phospho-D-glycerate <=> Phosphoenolpyruvate + H2O (R00658, EC 4.2.1.11). Catalysed by enolase 1/2/3: FDZ84_15770.
  2-Phospho-D-glycerate <=> 3-Phospho-D-glycerate (R01518, EC 5.4.2.11). Catalysed by 2,3-bisphosphoglycerate-dependent phosphoglycerate mutase: FDZ84_09650; 2,3-bisphosphoglycerate-dependent phosphoglycerate mutase: FDZ84_36380.
